One subsystem of SRR22360819_bin.12 (ParkinsonLab/Chicken_microbiome), a genome-scale metabolic model of an organism or community that the file does not name: 3 reactions and 2 genes.

reaction | equation | compartment | EC | gene rule | PMID
1-Deoxy-D-xylulose-5-phosphate pyruvate-lyase (carboxylating) | H+ + Pyruvate + Glyceraldehyde3-phosphate -> CO2 + 1-deoxy-D-xylulose5-phosphate | cytosol | 2.2.1.7, 4.1.3.37 | k141_149608_6233_4539 | -
RXN-9787 | L-Cysteine + a [ThiI sulfur-carrier protein]-L-cysteine -> L-Alanine + a ThiI persulfide | cytosol | 2.8.1.7 | k141_95467_1491_2633 | -
RXN-9788 | a ThiI persulfide + Adenylated-ThiS-Proteins + 2 Reducedferredoxin -> AMP + a [ThiI sulfur-carrier protein]-L-cysteine + C-terminal Gly-NH-CH(2)-C(O)SH residue + 2 Oxidizedferredoxin | cytosol | 2.8.1.7 | k141_95467_1491_2633 | -

Subsystem: thiazole component of thiamine diphosphate biosynthesis I